Chloroalkane and chloroalkene degradation - Bacillus subtilis subsp. subtilis OH 131.1
KEGG pathway bsus00625
Organism: Bacillus subtilis subsp. subtilis OH 131.1 (Prokaryotes > Bacteria > Bacilli > Bacillus)
The steps and any description are KEGG's general ones. This genome's genes are matched to them by orthology.
Class: Metabolism > Xenobiotics biodegradation and metabolism

Reactions
Formaldehyde => Formate. Formaldehyde + NAD+ + H2O <=> Formate + NADH + H+ (R00604, EC 1.2.1.46). Catalysed by glutathione-independent formaldehyde dehydrogenase: Q433_22170.
Chloroacetaldehyde => Chloroacetic acid. Chloroacetaldehyde + NAD+ + H2O <=> Chloroacetic acid + NADH + H+ (R05286, EC 1.2.1.3). Catalysed by aldehyde dehydrogenase (NAD+): Q433_11500, Q433_20915, Q433_21395, Q433_22000.
Chloroacetic acid => Glycolate. Chloroacetic acid + H2O <=> Glycolate + Hydrochloric acid (R05287, EC 3.8.1.2). Catalysed by 2-haloacid dehalogenase: Q433_04130.
trans-3-Chloro-2-propene-1-ol => trans-3-Chloroallyl aldehyde. trans-3-Chloro-2-propene-1-ol + NAD+ <=> trans-3-Chloroallyl aldehyde + NADH + H+ (R05233, EC 1.1.1.1). Catalysed by S-(hydroxymethyl)glutathione dehydrogenase / alcohol dehydrogenase: Q433_14505.
trans-3-Chloroallyl aldehyde => trans-3-Chloroacrylic acid. trans-3-Chloroallyl aldehyde + H2O <=> trans-3-Chloroacrylic acid + 2 H+ (R05237, EC 1.2.1.3). Catalysed by aldehyde dehydrogenase (NAD+): Q433_11500, Q433_20915, Q433_21395, Q433_22000.
cis-3-Chloro-2-propene-1-ol => cis-3-Chloroallyl aldehyde. cis-3-Chloro-2-propene-1-ol + NAD+ <=> cis-3-Chloroallyl aldehyde + NADH + H+ (R05234, EC 1.1.1.1). Catalysed by S-(hydroxymethyl)glutathione dehydrogenase / alcohol dehydrogenase: Q433_14505.
cis-3-Chloroallyl aldehyde => cis-3-Chloroacrylic acid. cis-3-Chloroallyl aldehyde + H2O <=> cis-3-Chloroacrylic acid + 2 H+ (R05238, EC 1.2.1.3). Catalysed by aldehyde dehydrogenase (NAD+): Q433_11500, Q433_20915, Q433_21395, Q433_22000.
